Gut microbiome atlas model msp_1182: Carotenoid biosynthesis
Organism: Verrucomicrobia bacterium CIM:MAG 792 1 (metagenomic species pangenome msp_1182)
3 reactions.
The model file names no subsystems; reactions are grouped by the subsystem or pathway that their identifiers have in BiGG, VMH, KEGG or MetaCyc, so a group may be only a fragment of its pathway.

reaction | equation | compartment | EC | gene rule | PMID
rxn01489: Geranylgeranyl-diphosphate:geranylgeranyl-diphosphate | 2 Geranylgeranyl diphosphate → PPi + Prephytoene diphosphate | cytosol | 2.5.1.32 | - | -
rxn02945: prephytoene diphosphate:geranylgeranyl-diphosphate | Prephytoene diphosphate → PPi + 15-cis-Phytoene | cytosol | 2.5.1.32 | - | -
rxn05031: prephytoene diphosphate:geranylgeranyl-diphosphate | Prephytoene diphosphate → PPi + Phytoene | cytosol | 2.5.1.32 | - | -